390333.13 (Tjmoutinho/Lactobacillus), a genome-scale metabolic model of Lactobacillus delbrueckii subsp. bulgaricus ATCC 11842 = JCM 1002: subsystems with one or two reactions
The model file names no subsystems; reactions are grouped by the subsystem or pathway that their identifiers have in BiGG, VMH, KEGG or MetaCyc, so a group may be only a fragment of its pathway.

Limonene and pinene degradation
1. trans-2-Methyl-5-isopropylhexa-2,5-dienal dehydrogenase (rxn04271_c), EC 1.2.1.-
   H2O + NAD + trans-2-Methyl-5-isopropylhexa-2,5-dienal <-> NADH + 2 H+ + trans-2-Methyl-5-isopropylhexa-2,5-dienoic acid  (cytosol)
   Genes: 390333_._13_._peg_._1715
2. cis-2-Methyl-5-isopropylhexa-2,5-dienal dehydrogenase (rxn04270_c), EC 1.2.1.-
   H2O + NAD + cis-2-Methyl-5-isopropylhexa-2,5-dienal <-> NADH + 2 H+ + cis-2-Methyl-5-isopropylhexa-2,5-dienoic acid  (cytosol)
   Genes: 390333_._13_._peg_._1715

S-adenosyl-L-methionine cycle I
1. S-ribosylhomocysteine lyase (rxn05958_c), EC 4.4.1.21
   S-Ribosylhomocysteine -> Homocysteine + 4-5-dihydroxy-2-3-pentanedione  (cytosol)
   Genes: 390333_._13_._peg_._1575

Methane metabolism
1. ATP:D-fructose-6-phosphate 1-phosphotransferase (rxn00545_c), EC 2.7.1.11
   ATP + D-fructose-6-phosphate <-> ADP + H+ + D-fructose-1,6-bisphosphate  (cytosol)
   Genes: (390333_._13_._peg_._1101 or 390333_._13_._peg_._1907) or (390333_._13_._peg_._751 or 390333_._13_._peg_._752)
2. D-fructose-1,6-bisphosphate D-glyceraldehyde-3-phosphate-lyase (glycerone-phosphate-forming) (rxn00786_c), EC 4.1.2.13
   D-fructose-1,6-bisphosphate <-> Glycerone-phosphate + Glyceraldehyde3-phosphate  (cytosol)
   Genes: 390333_._13_._peg_._857

homospermidine biosynthesis
1. Spermidine:putrescine 4-aminobutyltransferase (propane-1,3-diamine-forming) (rxn01405_c), EC 2.5.1.44, 2.5.1.45
   Putrescine + Spermidine <-> 1,3-Propanediamine + Homospermidine  (cytosol)
   Genes: 390333_._13_._peg_._1935

(aminomethyl)phosphonate degradation
1. diphosphate phosphohydrolase (rxn00001_c), EC 3.6.1.1
   H2O + PPi -> 2 Phosphate + H+  (cytosol)
   Genes: 390333_._13_._peg_._591

Tropane, piperidine and pyridine alkaloid biosynthesis
1. Putrescine:putrescine 4-aminobutyltransferase (ammonia-forming) (rxn00015_c), EC 2.5.1.44
   2 Putrescine <-> NH3 + Homospermidine  (cytosol)
   Genes: 390333_._13_._peg_._1935

beta-Alanine metabolism
1. N-Acetyl-beta-alanine amidohydrolase (rxn00658_c), EC 3.5.1.21
   H2O + N-Acetyl-beta-alanine <-> Acetate + beta-Alanine  (cytosol)
   Genes: 390333_._13_._peg_._1279
2. beta-alanyl-CoA ammonia-lyase (acryloyl-CoA-forming) (rxn02182_c), EC 4.3.1.6
   beta-Alanyl-CoA <-> NH3 + Acrylyl-CoA  (cytosol)
   Genes: 390333_._13_._peg_._1878

Phosphonate and phosphinate metabolism
1. CTP:ethanolamine-phosphate cytidylyltransferase (rxn02961_c), EC 2.7.7.14
   CTP + Ciliatine <-> PPi + H+ + CMPciliatine  (cytosol)
   Genes: 390333_._13_._peg_._716

Phenylalanine, tyrosine and tryptophan biosynthesis
1. ATP:shikimate 3-phosphotransferase (rxn01739_c), EC 2.7.1.71
   ATP + Shikimate <-> ADP + H+ + 3-phosphoshikimate  (cytosol)
   Genes: 390333_._13_._peg_._864
2. Shikimate:NADP+ 3-oxidoreductase (rxn01740_c), EC 1.1.1.25, 1.1.1.282
   NADP + Shikimate <-> NADPH + H+ + 3-Dehydroshikimate  (cytosol)
   Genes: 390333_._13_._peg_._794

Taurine and hypotaurine metabolism
1. ATP:acetate phosphotransferase (rxn00225_c), EC 2.7.2.1, 2.7.2.15
   ATP + Acetate <-> ADP + Acetylphosphate  (cytosol)
   Genes: 390333_._13_._peg_._113
2. acetyl-CoA:phosphate acetyltransferase (rxn00173_c), EC 2.3.1.8
   Phosphate + Acetyl-CoA <-> CoA + Acetylphosphate  (cytosol)
   Genes: 390333_._13_._peg_._156

pyruvate fermentation to opines
1. N-(D-1-carboxyethyl)-beta-alanine:NAD+ oxidoreductase (beta-alanine-forming) (rxn00655_c), EC 1.5.1.26
   H2O + NAD + beta-Alanopine <-> NADH + Pyruvate + H+ + beta-Alanine  (cytosol)
   Genes: 390333_._13_._peg_._11

Phenylalanine metabolism
1. acetaldehyde:NAD+ oxidoreductase (CoA-acetylating) (rxn00171_c), EC 1.2.1.10
   NAD + CoA + Acetaldehyde <-> NADH + Acetyl-CoA + H+  (cytosol)
   Genes: 390333_._13_._peg_._1581 or 390333_._13_._peg_._1582 or 390333_._13_._peg_._1583 or 390333_._13_._peg_._918
2. L-phenylalanine carboxy-lyase (phenylethylamine-forming) (rxn00497_c), EC 4.1.1.28, 4.1.1.53
   L-Phenylalanine + H+ -> CO2 + Phenethylamine  (cytosol)
   Genes: 390333_._13_._peg_._298

Fatty Acid Degradation
1. Acetyl-CoA:acetyl-CoA C-acetyltransferase (rxn00178_c), EC 2.3.1.9
   2 Acetyl-CoA <-> CoA + Acetoacetyl-CoA  (cytosol)
   Genes: 390333_._13_._peg_._1864 or 390333_._13_._peg_._1864
2. primary_alcohol:NAD+ oxidoreductase (rxn05871_c), EC 1.1.1.1, 1.1.1.71
   NAD + 1-Alcohol <-> NADH + H+ + RCHO  (cytosol)
   Genes: 390333_._13_._peg_._1581 or 390333_._13_._peg_._1582 or 390333_._13_._peg_._1583 or 390333_._13_._peg_._918

poly(ribitol phosphate) wall teichoic acid biosynthesis I (B. subtilis)
1. UDP-N-acetyl-D-mannosamine:N-acetyl-beta-D-glucosaminyldiphosphoundecaprenol beta-1,4-N-acetylmannosaminyltransferase (rxn03852_c), EC 2.4.1.187
   UDP-N-acetyl-D-mannosamine + Undecaprenyl diphospho N-acetyl-glucosamine <-> UDP + N-Acetyl-beta-D-mannosaminyl-1,4-N-acetyl-D- glucosaminyldiphosphoundecaprenol  (cytosol)
   Genes: 390333_._13_._peg_._342

Steroid biosynthesis
1. rxn07312 (rxn07312_c), EC 2.1.1.41
   S-Adenosyl-L-methionine + Cycloartenol <-> S-Adenosyl-homocysteine + H+ + 24-Methylenecycloartanol  (cytosol)
   Genes: 390333_._13_._peg_._12
2. S-Adenosyl-L-methionine:zymosterol C-methyltransferase (rxn03063_c), EC 2.1.1.41
   S-Adenosyl-L-methionine + Zymosterol <-> S-Adenosyl-homocysteine + H+ + Fecosterol  (cytosol)
   Genes: 390333_._13_._peg_._12

fructan biosynthesis
1. sucrose:sucrose 1'-beta-D-fructosyltransferase (rxn00012_c), EC 2.4.1.99
   2 Sucrose <-> D-Glucose + 1F-beta-D-Fructosylsucrose  (cytosol)
   Genes: 390333_._13_._peg_._466

glycerol degradation I
1. glycerol transport in/out via diffusion reversible (rxn05581_c)
   Glycerol [cytosol] <-> Glycerol [extracellular]
   Genes: 390333_._13_._peg_._837

citrate lyase activation
1. ATP:3'-dephospho-CoA 5-triphosphoribosyltransferase (rxn09320_c), EC 2.4.2.52, 2.7.8.25
   ATP + Dephospho-CoA <-> Adenine + 2'-(5''-triphosphoribosyl)-3'-dephospho-CoA  (cytosol)
   Genes: 390333_._13_._peg_._97

Clavulanic acid biosynthesis
1. rxn03762 (rxn03762_c), EC 2.5.1.66
   L-Arginine + Glyceraldehyde3-phosphate <-> Phosphate + H+ + L-N2-(2-Carboxyethyl)arginine  (cytosol)
   Genes: 390333_._13_._peg_._433

Carbon fixation in photosynthetic organisms
1. Sedoheptulose 1,7-bisphosphate D-glyceraldehyde-3-phosphate-lyase (rxn01334_c), EC 4.1.2.-, 4.1.2.13
   Sedoheptulose 1,7-bisphosphate <-> Glycerone-phosphate + D-Erythrose4-phosphate  (cytosol)
   Genes: 390333_._13_._peg_._857
2. D-fructose-6-phosphate D-erythrose-4-phosphate-lyase (adding phosphate; acetyl-phosphate-forming) (rxn00548_c), EC 4.1.2.22
   Phosphate + D-fructose-6-phosphate -> H2O + Acetylphosphate + D-Erythrose4-phosphate  (cytosol)
   Genes: 390333_._13_._peg_._263

Synthesis and degradation of ketone bodies
1. acetyl-CoA:acetoacetyl-CoA C-acetyltransferase (thioester-hydrolysing, carboxymethyl-forming) (rxn01454_c), EC 2.3.3.10, 4.1.3.5
   H2O + Acetyl-CoA + Acetoacetyl-CoA -> CoA + H+ + HMG-CoA  (cytosol)
   Genes: 390333_._13_._peg_._1862

Ether lipid metabolism
1. rxn07261 (rxn07261_c), EC 2.7.8.1
   CMP + 2 H+ + Plasmenylethanolamine <-> CDPethanolamine + 1-Alkenyl-2-acylglycerol  (cytosol)
   Genes: 390333_._13_._peg_._60
2. CDPethanolamine:1-alkyl-2-acylglycerol ethanolaminephosphotransferase (rxn07100_c), EC 2.7.8.1
   CDPethanolamine + 1-Alkyl-2-acylglycerol <-> CMP + 2 H+ + 1-Alkyl-2-acylglycerophosphoethanolamine  (cytosol)
   Genes: 390333_._13_._peg_._60

succinoglycan biosynthesis
1. UDP galactose:undecaprenyl-phosphate galactose phosphotransferase (rxn01119_c), EC 2.7.8.6
   UDP-galactose + Undecaprenylphosphate <-> UMP + alpha-D-Galactosyl-diphosphoundecaprenol  (cytosol)
   Genes: 390333_._13_._peg_._1238 or 390333_._13_._peg_._1372

superpathway of chorismate metabolism
1. GTP 7,8-8,9-dihydrolase (rxn00299_c), EC 3.5.4.16
   H2O + GTP -> Formate + H+ + 7,8-Dihydroneopterin 3'-triphosphate  (cytosol)
   Genes: 390333_._13_._peg_._1328 or 390333_._13_._peg_._767
2. 1,4-dihydroxy-2-naphthoate octaprenyltransferase (rxn08333_c), EC 2.5.1.74
   1-4-Dihydroxy-2-naphthoate + Farnesylfarnesylgeraniol -> CO2 + PPi + 2-Demethylmenaquinol 8  (cytosol)

Polycyclic aromatic hydrocarbon degradation
1. rxn03921 (rxn03921_c), EC 1.2.1.-
   H2O + NAD + 1-Hydroxy-2-naphthaldehyde <-> NADH + 2 H+ + 1-Hydroxy-2-naphthoate  (cytosol)
   Genes: 390333_._13_._peg_._1715
2. 2-formylbenzoate:NAD+ oxidoreductase (rxn03915_c), EC 1.2.1.78
   H2O + NAD + o-Formylbenzoic acid <-> NADH + 2 H+ + Phthalate  (cytosol)
   Genes: 390333_._13_._peg_._1715

Lysine degradation
1. 6-Amino-2-oxohexanoate cyclation (rxn02916_c)
   2-Oxo-6-aminocaproate -> H2O + H+ + delta1-Piperideine-2-carboxylate  (cytosol)

Flavone and flavonol biosynthesis
1. S-Adenosyl-L-methionine:5,7,4'-trihydroxyflavone 4'-O-methyltransferase (rxn02548_c), EC 2.1.1.75
   S-Adenosyl-L-methionine + Apigenin <-> S-Adenosyl-homocysteine + H+ + Acacetin  (cytosol)
   Genes: 390333_._13_._peg_._1570

Butanoate metabolism
1. (R)-Acetoin racemase (rxn02115_c), EC 5.1.2.4
   ACTN <-> (S)-Acetoin  (cytosol)
   Genes: 390333_._13_._peg_._267

rubber biosynthesis
1. Farnesyl diphosphate:Isopentenyl diphosphate farnesyl cistransferase (rxn03843_c), EC 2.5.1.-
   Isopentenyldiphosphate + Farnesyldiphosphate -> PPi + H+ + trans,trans,cis-Geranylgeranyl diphosphate  (cytosol)
   Genes: 390333_._13_._peg_._1708

Nitrogen metabolism
1. nitrite:NADP+ oxidoreductase (rxn00572_c), EC 1.7.1.2, 1.7.1.3
   H2O + NADP + Nitrite <-> NADPH + H+ + Nitrate  (cytosol)
   Genes: 390333_._13_._peg_._492

sophoraflavanone G biosynthesis
1. dimethylallyl-diphosphate:leachianone-G 2''-dimethylallyltransferase (rxn14090_c), EC 2.5.1.71
   DMAPP + Leachianone G <-> PPi + H+ + Sophoraflavanone G  (cytosol)
   Genes: 390333_._13_._peg_._694

heterolactic fermentation
1. rxn11040 (rxn11040_c), EC 1.1.1.343, 1.1.1.44
   NAD + 6-Phospho-D-gluconate <-> NADH + CO2 + D-Ribulose5-phosphate  (cytosol)
   Genes: 390333_._13_._peg_._735

ATP biosynthesis
1. F(1)-ATPase (rxn10042_c), EC 3.6.3.14, 7.1.2.2
   ADP [cytosol] + Phosphate [cytosol] + 4 H+ [extracellular] <-> H2O [cytosol] + ATP [cytosol] + 3 H+ [cytosol]
   Genes: 390333_._13_._peg_._89 and 390333_._13_._peg_._90 and 390333_._13_._peg_._91 and 390333_._13_._peg_._92 and 390333_._13_._peg_._93

D-Alanine metabolism
1. alanine racemase (rxn00283_c), EC 5.1.1.1
   L-Alanine <-> D-Alanine  (cytosol)
   Genes: 390333_._13_._peg_._428 or 390333_._13_._peg_._1472
2. D-AlanineD-Alanine ligase (ADP-forming) (rxn00851_c), EC 6.3.2.4
   ATP + 2 D-Alanine -> ADP + Phosphate + H+ + Ala-Ala  (cytosol)

Citrate cycle (TCA cycle)
1. (S)-malate hydro-lyase (fumarate-forming) (rxn00799_c), EC 4.2.1.2
   L-Malate <-> H2O + Fumarate  (cytosol)
   Genes: 390333_._13_._peg_._1514

Lipopolysaccharide biosynthesis
1. CTP:3-deoxy-D-manno-octulosonate cytidylyltransferase (rxn02405_c), EC 2.7.7.38
   CTP + KDO -> PPi + H+ + CMP-KDO  (cytosol)
   Genes: 390333_._13_._peg_._1707

superpathway of methylglyoxal degradation
1. D-lactate dehydrogenase (rxn08783_c), EC 1.1.-.-, 1.1.2.4, 1.1.5.-
   D-Lactate + Ubiquinone-8 -> Pyruvate + Ubiquinol-8  (cytosol)
   Genes: 390333_._13_._peg_._1447 or 390333_._13_._peg_._1571 or 390333_._13_._peg_._679

lactose degradation II
1. 3-Ketolactose galactohydrolase (rxn03273_c), EC 3.2.1.23
   H2O + 3-Ketolactose <-> beta-D-Glucose + 3-Keto-beta-D-galactose  (cytosol)
   Genes: 390333_._13_._peg_._1439

Carotenoid biosynthesis
1. violaxanthin-neoxanthin isomerase (epoxide-opening) (rxn04757_c), EC 5.3.99.9
   Violaxanthin <-> Neoxanthin  (cytosol)
   Genes: 390333_._13_._peg_._1051 or 390333_._13_._peg_._1126 or 390333_._13_._peg_._1248
2. violaxanthin-neoxanthin isomerase (epoxide-opening) (rxn04760_c), EC 5.3.99.9
   9'-cis-Neoxanthin <-> 9-cis-Violaxanthin  (cytosol)
   Genes: 390333_._13_._peg_._1051 or 390333_._13_._peg_._1126 or 390333_._13_._peg_._1248

Cyanoamino acid metabolism
1. (Z)-phenylacetaldehyde-oxime hydro-lyase (rxn07454_c), EC 4.99.1.7
   (Z)-Phenylacetaldehyde oxime <-> H2O + Benzyl cyanide  (cytosol)
   Genes: 390333_._13_._peg_._428

Metabolism of xenobiotics by cytochrome P450
1. Trichloroethanol:NAD+ oxidoreductase (rxn04908_c), EC 1.1.1.1
   NADH + H+ + Chloral hydrate <-> H2O + NAD + Trichloroethanol  (cytosol)
   Genes: 390333_._13_._peg_._1581 or 390333_._13_._peg_._1582 or 390333_._13_._peg_._1583 or 390333_._13_._peg_._918

Glycerolipid metabolism
1. ATP:glycerol 3-phosphotransferase (rxn00615_c), EC 2.7.1.30
   ATP + Glycerol <-> ADP + H+ + Glycerol-3-phosphate  (cytosol)
   Genes: 390333_._13_._peg_._1524 or 390333_._13_._peg_._1525 or 390333_._13_._peg_._1526
2. Glycerol:NAD+ oxidoreductase (rxn00763_c), EC 1.1.1.-, 1.1.1.1, 1.1.1.21
   NAD + Glycerol <-> NADH + H+ + D-Glyceraldehyde  (cytosol)
   Genes: 390333_._13_._peg_._1581 or 390333_._13_._peg_._1582 or 390333_._13_._peg_._1583 or 390333_._13_._peg_._918

Ascorbate and aldarate metabolism
1. rxn07493 (rxn07493_c), EC 2.7.7.-, 2.7.7.69
   Phosphate + H+ + GDP-L-galactose <-> GDP + L-Galactose 1-phosphate  (cytosol)
   Genes: 390333_._13_._peg_._1627

Glycosphingolipid biosynthesis - ganglio series
1. CMP-N-acetylneuraminate:alpha-N-acetylneuraminyl-2,3-beta-D-galactoside alpha-2,8-N-acetylneuraminyltransferase (rxn06735_c), EC 2.4.99.8
   CMP-N-acetylneuraminate + GM3 <-> CMP + H+ + GD3  (cytosol)
   Genes: 390333_._13_._peg_._1946
2. D-Galactosyl-N-acetyl-D-galactosaminyl-(N-acetylneuraminyl)-D- galactosyl-D-glucosylceramide galactohydrolase (rxn11612_c), EC 3.2.1.23
   H2O + GM1 <-> Galactose + GM2  (cytosol)
   Genes: 390333_._13_._peg_._1439

L-methionine salvage from L-homocysteine
1. S-methylmethionine homocysteine transmethylase (rxn08703_c), EC 2.1.1.10
   Homocysteine + S-Methyl-L-methionine <-> 2 L-Methionine + H+  (cytosol)
   Genes: 390333_._13_._peg_._474

Zeatin biosynthesis
1. 2-Isopentenyl-diphosphate:ATP delta2-isopentenyltransferase (rxn07841_c), EC 2.5.1.-, 2.5.1.112
   ATP + DMAPP <-> PPi + H+ + Isopentenyl-ATP  (cytosol)
   Genes: 390333_._13_._peg_._1330
2. 2-Isopentenyl-diphosphate:ADP delta2-isopentenyltransferase (rxn07842_c), EC 2.5.1.-, 2.5.1.112
   ADP + DMAPP <-> PPi + H+ + Isopentenyl-ADP  (cytosol)
   Genes: 390333_._13_._peg_._1330

L-lysine biosynthesis V
1. rxn04658 (rxn04658_c), EC 1.2.1.-
   NADPH + H+ + N2-Acetyl-L-aminoadipyl-delta-phosphate -> NADP + Phosphate + N2-Acetyl-L-aminoadipate semialdehyde  (cytosol)
   Genes: 390333_._13_._peg_._1715

Drug metabolism - other enzymes
1. 5-fluorouridine monophosphate:diphosphate phospho-alpha-D-ribosyl-transferase (rxn11759_c), EC 2.4.2.10
   PRPP + 5-FU <-> PPi + 5-Fluorouridine monophosphate  (cytosol)
   Genes: 390333_._13_._peg_._1929
2. 5'-deoxy-5-fluorocytidine aminohydrolase (rxn11749_c), EC 3.5.4.5
   H2O + H+ + 5'-Deoxy-5-fluorocytidine <-> NH3 + Doxifluridine  (cytosol)
   Genes: 390333_._13_._peg_._1943

C5-Branched dibasic acid metabolism
1. methyloxaloacetate carboxy-lyase (2-oxobutanoate-forming) (rxn00736_c), EC 4.1.1.3
   CO2 + 2-Oxobutyrate <-> H+ + Methyloxaloacetate  (cytosol)
   Genes: 390333_._13_._peg_._588

sedoheptulose bisphosphate bypass
1. ATP:Sedoheptulose 7-phosphate 1-phosphotransferase (rxn01343_c), EC 2.7.1.11
   ATP + Sedoheptulose7-phosphate <-> ADP + H+ + Sedoheptulose 1,7-bisphosphate  (cytosol)
   Genes: (390333_._13_._peg_._1101 or 390333_._13_._peg_._1907) or (390333_._13_._peg_._751 or 390333_._13_._peg_._752)

pentose phosphate pathway (oxidative branch) I
1. D-glucose-6-phosphate:NADP+ 1-oxidoreductase (rxn00604_c), EC 1.1.1.363, 1.1.1.49
   NADP + D-glucose-6-phosphate <-> NADPH + H+ + 6-phospho-D-glucono-1-5-lactone  (cytosol)
   Genes: 390333_._13_._peg_._1013

Benzoate degradation
1. 4-oxalocrotonate tautomerase (rxn02788_c), EC 5.3.2.-, 5.3.2.6
   2-Hydroxymuconate -> 4-Oxalocrotonate  (cytosol)
   Genes: 390333_._13_._peg_._580
2. 4-hydroxybenzoate,NADPH:oxygen oxidoreductase (1-hydroxylating, decarboxylating) (rxn00963_c), EC 1.14.13.64
   H2O + NADP + CO2 + Quinol -> NADPH + O2 + 2 H+ + 4-Hydroxybenzoate  (cytosol)

2'-deoxymugineic acid phytosiderophore biosynthesis
1. S-adenosyl-L-methionine:S-adenosyl-L-methionine 3-amino-3-carboxypropyltransferase (rxn00055_c), EC 2.5.1.43
   3 S-Adenosyl-L-methionine <-> 4 H+ + 3 5-Methylthioadenosine + Nicotianamine  (cytosol)
   Genes: 390333_._13_._peg_._1689

trehalose biosynthesis I
1. UDPglucose:D-glucose-6-phosphate 1-alpha-D-glucosyltransferase (rxn00605_c), EC 2.4.1.15
   UDP + Trehalose 6-phosphate -> UDP-glucose + D-glucose-6-phosphate  (cytosol)

glycine betaine biosynthesis IV (from glycine)
1. S-adenosyl-L-methionine:N,N-dimethylglycine N-methyltransferase (rxn05011_c), EC 2.1.1.-, 2.1.1.157, 2.1.1.161
   S-Adenosyl-homocysteine + H+ + BET -> S-Adenosyl-L-methionine + Dimethylglycine  (cytosol)
2. S-adenosyl-L-methionine:sarcosine N-methyltransferase (rxn05010_c), EC 2.1.1.-, 2.1.1.156, 2.1.1.157
   S-Adenosyl-homocysteine + H+ + Dimethylglycine -> S-Adenosyl-L-methionine + Sarcosine  (cytosol)

L-isoleucine degradation I
1. (S)-3-methyl-2-oxopentanoate:NAD+ 2-oxidoreductase (CoA-methylbutanoylating) (rxn02269_c), EC 1.2.1.-, 1.2.1.25
   NAD + CoA + 3MOP -> NADH + CO2 + 2-Methylbutyryl-CoA  (cytosol)

L-leucine degradation I
1. 4-methyl-2-oxopentanoate:NAD+ oxidoreductase (CoA-mehtylpropanoylating) (rxn01207_c), EC 1.2.1.25
   NAD + CoA + 4MOP -> NADH + CO2 + Isovaleryl-CoA  (cytosol)

enterobacterial common antigen biosynthesis
1. UDP-N-acetyl-D-glucosamine:undecaprenyl-phosphate N-acetyl-D-glucosamine phosphotransferase (rxn08040_c), EC 2.7.8.33
   UDP-N-acetylglucosamine + Undecaprenylphosphate -> UMP + Undecaprenyl diphospho N-acetyl-glucosamine  (cytosol)